Cardiolipin Biosynthesis CL(8:0/14:0/14:0/a-25:0) (SMP0674139)

Organism: Rattus norvegicus
Category: Metabolite Pathway / Metabolic
Propagated by homology from SMP0230149

Summary:
Cardiolipin (CL) is an important component of the inner mitochondrial membrane where it constitutes about 20% of the total lipid composition. It is essential for the optimal function of numerous enzymes that are involved in mitochondrial energy metabolism (Wikipedia). Cardiolipin biosynthesis occurs mainly in the mitochondria, but there also exists an alternative synthesis route for CDP-diacylglycerol that takes place in the endoplasmic reticulum. This second route may supplement this pathway. All membrane-localized enzymes are coloured dark green in the image. First, dihydroxyacetone phosphate (or glycerone phosphate) from glycolysis is used by the cytosolic enzyme glycerol-3-phosphate dehydrogenase [NAD(+)] to synthesize sn-glycerol 3-phosphate. Second, the mitochondrial outer membrane enzyme glycerol-3-phosphate acyltransferase esterifies an acyl-group to the sn-1 position of sn-glycerol 3-phosphate to form 1-acyl-sn-glycerol 3-phosphate (lysophosphatidic acid or LPA). Third, the enzyme 1-acyl-sn-glycerol-3-phosphate acyltransferase converts LPA into phosphatidic acid (PA or 1,2-diacyl-sn-glycerol 3-phosphate) by esterifying an acyl-group to the sn-2 position of the glycerol backbone. PA is then transferred to the inner mitochondrial membrane to continue cardiolipin synthesis. Fourth, magnesium-dependent phosphatidate cytidylyltransferase catalyzes the conversion of PA into CDP-diacylglycerol. Fifth, CDP-diacylglycerol--glycerol-3-phosphate 3-phosphatidyltransferase synthesizes phosphatidylglycerophosphate (PGP). Sixth, phosphatidylglycerophosphatase and protein-tyrosine phosphatase dephosphorylates PGP to form phosphatidylglycerol (PG). Last, cardiolipin synthase catalyzes the synthesis of cardiolipin by transferring a phosphatidyl group from a second CDP-diacylglycerol to PG. It requires a divalent metal cation cofactor.

References:
PMID 15057822, PMID 22673903, PMID 15489334, PMID 15632090